A KEGG organism pathway
Organism: Microbacterium sp. HA-8 (Prokaryotes > Bacteria > Actinomycetota > Microbacterium)
Genes are placed on KEGG's reference pathway by orthology. The organism may not use every step.

Reaction sequence 1:
1. Pantothenate => D-4'-Phosphopantothenate. ATP + Pantothenate <=> ADP + D-4'-Phosphopantothenate (R03018, EC 2.7.1.33). Catalysed by type I pantothenate kinase: coaA (AB2L57_03480), coaA (AB2L57_04510).
2. D-4'-Phosphopantothenate => (R)-4'-Phosphopantothenoyl-L-cysteine. CTP + D-4'-Phosphopantothenate + L-Cysteine <=> CMP + Diphosphate + (R)-4'-Phosphopantothenoyl-L-cysteine (R04231, EC 6.3.2.5). Catalysed by phosphopantothenoylcysteine decarboxylase / phosphopantothenate---cysteine ligase: coaBC (AB2L57_03475).
3. (R)-4'-Phosphopantothenoyl-L-cysteine => Pantetheine 4'-phosphate. (R)-4'-Phosphopantothenoyl-L-cysteine <=> Pantetheine 4'-phosphate + CO2 (R03269, EC 4.1.1.36). Catalysed by phosphopantothenoylcysteine decarboxylase / phosphopantothenate---cysteine ligase: coaBC.
4. Pantetheine 4'-phosphate <=> Dephospho-CoA. ATP + Pantetheine 4'-phosphate <=> Diphosphate + Dephospho-CoA (R03035, EC 2.7.7.3). Catalysed by pantetheine-phosphate adenylyltransferase: coaD (AB2L57_09965).
5. Dephospho-CoA => CoA. ATP + Dephospho-CoA <=> ADP + CoA (R00130, EC 2.7.1.24). Catalysed by dephospho-CoA kinase: coaE (AB2L57_08730).

Reaction sequence 2 (genes listed for only part of it):
1. L-Valine <=> 3-Methyl-2-oxobutanoic acid. L-Valine + 2-Oxoglutarate <=> 3-Methyl-2-oxobutanoic acid + L-Glutamate (R01214, EC 2.6.1.42). Catalysed by branched-chain amino acid aminotransferase: AB2L57_09790.
2. 3-Methyl-2-oxobutanoic acid => 2-Dehydropantoate. 5,10-Methylenetetrahydrofolate + 3-Methyl-2-oxobutanoic acid + H2O <=> Tetrahydrofolate + 2-Dehydropantoate (R01226, EC 2.1.2.11). Catalysed by 3-methyl-2-oxobutanoate hydroxymethyltransferase: panB (AB2L57_03495).
3. 2-Dehydropantoate <=> (R)-Pantoate. Reaction R02472. No gene is listed for this step.
4. New starting compound: L-Aspartate => beta-Alanine. L-Aspartate <=> beta-Alanine + CO2 (R00489, EC 4.1.1.11). Catalysed by aspartate 1-decarboxylase: panD (AB2L57_03460).
5. (R)-Pantoate + beta-Alanine => Pantothenate. ATP + (R)-Pantoate + beta-Alanine <=> AMP + Diphosphate + Pantothenate (R02473, EC 6.3.2.1). Catalysed by pantoate--beta-alanine ligase: panC (AB2L57_01400), panC (AB2L57_03490).

Further reactions:
* 3-Aminopropanal => beta-Alanine. 3-Aminopropanal + NAD+ + H2O <=> beta-Alanine + NADH + H+ (R00904, EC 1.2.1.3). Catalysed by aldehyde dehydrogenase (NAD+): AB2L57_00545.
* CoA + Apo-[acyl-carrier protein] => Acyl-carrier protein + Adenosine 3',5'-bisphosphate. CoA + Apo-[acyl-carrier protein] <=> Adenosine 3',5'-bisphosphate + Acyl-carrier protein (R01625, EC 2.7.8.7, 2.7.8.-). Catalysed by holo-[acyl-carrier protein] synthase: AB2L57_04520; 4'-phosphopantetheinyl transferase: AB2L57_05105.
* Pyruvate => (S)-2-Acetolactate. (S)-2-Acetolactate + CO2 <=> 2 Pyruvate (R00226, EC 2.2.1.6). Catalysed by acetolactate synthase I/II/III large subunit: AB2L57_09745; acetolactate synthase I/III small subunit: ilvN (AB2L57_09750).
* (S)-2-Acetolactate => (R)-2,3-Dihydroxy-3-methylbutanoate. (R)-2,3-Dihydroxy-3-methylbutanoate + NADP+ <=> (S)-2-Acetolactate + NADPH + H+ (R04439, EC 1.1.1.86). Catalysed by ketol-acid reductoisomerase: ilvC (AB2L57_09755).
* (R)-2,3-Dihydroxy-3-methylbutanoate => 3-Methyl-2-oxobutanoic acid. (R)-2,3-Dihydroxy-3-methylbutanoate <=> 3-Methyl-2-oxobutanoic acid + H2O (R04441, EC 4.2.1.9). Catalysed by dihydroxy-acid dehydratase: ilvD (AB2L57_09740).
* 5,6-Dihydrouracil => 3-Ureidopropionate. 5,6-Dihydrouracil + H2O <=> 3-Ureidopropionate (R02269, EC 3.5.2.2). Catalysed by dihydropyrimidinase: hydA (AB2L57_02680).
* 3-Ureidopropionate => beta-Alanine. 3-Ureidopropionate + H2O <=> beta-Alanine + CO2 + Ammonia (R00905, EC 3.5.1.6). Catalysed by beta-ureidopropionase: AB2L57_02685.
* Pantetheine => Pantetheine 4'-phosphate. ATP + Pantetheine <=> ADP + Pantetheine 4'-phosphate (R02971, EC 2.7.1.33). Catalysed by type I pantothenate kinase: coaA.
* N-((R)-Pantothenoyl)-L-cysteine => (R)-4'-Phosphopantothenoyl-L-cysteine. ATP + N-((R)-Pantothenoyl)-L-cysteine <=> ADP + (R)-4'-Phosphopantothenoyl-L-cysteine (R04391, EC 2.7.1.33). Catalysed by type I pantothenate kinase: coaA.

This pathway is Pantothenate and CoA biosynthesis - Microbacterium sp. HA-8.
KEGG pathway mici00770
Class: Metabolism > Metabolism of cofactors and vitamins

Modules complete in this genome:
* Valine/isoleucine biosynthesis, pyruvate => valine / 2-oxobutanoate => isoleucine (M00019)
* Coenzyme A biosynthesis, pantothenate => CoA (M00120)
